Flavonoid biosynthesis in an organism or community that the file does not name
Subsystem of Suppl1_candida_albicans_GSMM (mohammadmirhakkak/Calbicans_LRhamnosus_EpithelialCells_Interaction), a genome-scale metabolic model of an organism or community that the file does not name. It holds 30 reactions.
The model file names no subsystems; reactions are grouped by the subsystem or pathway that their identifiers have in BiGG, VMH, KEGG or MetaCyc, so a group may be only a fragment of its pathway.

reaction | equation | compartment | EC | gene rule | PMID
R08022KEGGR08022: UDP-L-rhamnose:hesperetin-7-O-glucoside 2''-O-alpha-L-rhamnosyltransferase | UDP-L-rhamnose + Hesperetin 7-O-glucoside <-> UDP + neohesperidin | cytosol | - | - | -
R06568KEGGR06568: malonyl-CoA:4-coumaroyl-CoA malonyltransferase (cyclizing, reducing) | NADPH + 3 malonyl-CoA + 4-coumaroyl-CoA -> H2O + NADP(+) + 4 CoA + 3 CO2 + isoliquiritigenin | cytosol | - | - | -
R06538KEGGR06538: kaempferol,NADPH:oxygen oxidoreductase (3'-hydroxylating) | NADPH + oxygen + kaempferol <-> H2O + NADP(+) + quercetin | cytosol | - | - | -
R06537KEGGR06537: apigenin,NADPH:oxygen oxidoreductase (3'-hydroxylating) | NADPH + oxygen + apigenin <-> H2O + NADP(+) + luteolin | cytosol | - | - | -
R02160KEGGR02160: dihydroflavonol,2-oxoglutarate:oxygen oxidoreductase | oxygen + 2-oxoglutarate + (+)-taxifolin <-> H2O + CO2 + succinate + quercetin | cytosol | - | - | -
R03126KEGGR03126: dihydroflavonol,2-oxoglutarate:oxygen oxidoreductase | oxygen + 2-oxoglutarate + (+)-dihydrokaempferol <-> H2O + CO2 + succinate + kaempferol | cytosol | - | - | -
R06539KEGGR06539: dihydroflavonol,2-oxoglutarate:oxygen oxidoreductase | oxygen + 2-oxoglutarate + dihydromyricetin <-> H2O + CO2 + succinate + myricetin | cytosol | - | - | -
R08082KEGGR08082: dihydroflavonol,2-oxoglutarate:oxygen oxidoreductase | oxygen + 2-oxoglutarate + (2R,3R)-pinobanksin <-> H2O + CO2 + succinate + 3,5,7-trihydroxy-2-phenyl-4H-benzopyran-4-one | cytosol | - | - | -
R05037KEGGR05037: leucocyanidin,2-oxoglutarate:oxygen oxidoreductase | 2 H2O + CO2 + succinate + delphinidin -> oxygen + 2-oxoglutarate + leucodelphinidin | cytosol | - | - | -
R07996KEGGR07996: flavanone,2-oxoglutarate:oxygen oxidoreductase (3-hydroxylating) | oxygen + 2-oxoglutarate + liquiritigenin -> CO2 + succinate + 3,7,4'-Trihydroxyflavanone | cytosol | - | - | -
R05036KEGGR05036: leucocyanidin,2-oxoglutarate:oxygen oxidoreductase | 2 H2O + CO2 + succinate + cyanidin -> oxygen + 2-oxoglutarate + leucocyanidin | cytosol | - | - | -
R06540KEGGR06540: leucocyanidin,2-oxoglutarate:oxygen oxidoreductase | oxygen + 2-oxoglutarate + cis-3,4-Leucopelargonidin -> H2O + CO2 + succinate + (+)-dihydrokaempferol | cytosol | - | - | -
R04276KEGGR04276: leucocyanidin,2-oxoglutarate:oxygen oxidoreductase | 2 H2O + CO2 + succinate + pelargonidin -> oxygen + 2-oxoglutarate + cis-3,4-Leucopelargonidin | cytosol | - | - | -
R07997KEGGR07997: flavanone,2-oxoglutarate:oxygen oxidoreductase (3-hydroxylating) | oxygen + 2-oxoglutarate + 7,3',4'-Trihydroxyflavanone -> CO2 + succinate + 2,3-Dihydrofisetin | cytosol | - | - | -
R05723KEGGR05723: leucocyanidin,2-oxoglutarate:oxygen oxidoreductase | oxygen + 2-oxoglutarate + leucocyanidin <-> H2O + CO2 + succinate + (+)-taxifolin | cytosol | - | - | -
R03639KEGGR03639: taxifolin,NADPH:oxygen oxidoreductase | NADPH + oxygen + (+)-taxifolin -> H2O + NADP(+) + dihydromyricetin | cytosol | - | - | -
R05038KEGGR05038: leucodelphinidin:NADP+ 4-oxidoreductase | NADPH + dihydromyricetin -> NADP(+) + leucodelphinidin | cytosol | - | - | -
R03636KEGGR03636: leucocyanidin:NADP+ 4-oxidoreductase | NADPH + (+)-taxifolin -> NADP(+) + leucocyanidin | cytosol | - | - | -
R07999KEGGR07999: 5-deoxyleucocyanidin:NADP+ 4-oxidoreductase | NADPH + 2,3-Dihydrofisetin -> NADP(+) + 5-Deoxyleucocyanidin | cytosol | - | - | -
R05039KEGGR05039: flavanone,2-oxoglutarate:oxygen oxidoreductase (3-hydroxylating) | oxygen + 2-oxoglutarate + (2S)-dihydrotricetin -> CO2 + succinate + dihydromyricetin | cytosol | - | - | -
R07993KEGGR07993: flavanone,2-oxoglutarate:oxygen oxidoreductase (3-hydroxylating) | oxygen + 2-oxoglutarate + (2S)-pinocembrin -> CO2 + succinate + (2R,3R)-pinobanksin | cytosol | - | - | -
R03640KEGGR03640: flavanone,2-oxoglutarate:oxygen oxidoreductase (3-hydroxylating) | oxygen + 2-oxoglutarate + eriodictyol -> CO2 + succinate + (+)-taxifolin | cytosol | - | - | -
R03124KEGGR03124: dihydrokaempferol,NADPH:oxygen oxidoreductase (3'-hydroxylating) | NADPH + oxygen + (+)-dihydrokaempferol -> H2O + NADP(+) + (+)-taxifolin | cytosol | - | - | -
R07998KEGGR07998: 5-deoxyleucopelargonidin:NADP+ 4-oxidoreductase | NADPH + 3,7,4'-Trihydroxyflavanone -> NADP(+) + 5-Deoxyleucopelargonidin | cytosol | - | - | -
R06556KEGGR06556: flavanone lyase (decyclizing) | isoliquiritigenin <-> liquiritigenin | cytosol | - | - | -
R08002KEGGR08002: flavonoid,NADPH:oxygen oxidoreductase (3'-hydroxylating) | NADPH + oxygen + liquiritigenin -> H2O + NADP(+) + 7,3',4'-Trihydroxyflavanone | cytosol | - | - | -
R02897KEGGR02897: UDPglucose:flavanone 7-O-beta-D-glucosyltransferase | UDP-glucose + naringenin <-> UDP + prunin | cytosol | - | - | -
R06820KEGGR06820: UDP-L-rhamnose:flavanone-7-O-glucoside 2''-O-alpha-L-rhamnosyltransferase | UDP-L-rhamnose + prunin <-> UDP + naringin | cytosol | - | - | -
R07990KEGGR07990: flavanone lyase (decyclizing) | (2S)-pinocembrin -> pinocembrin chalcone | cytosol | - | - | -
R04902KEGGR04902: eriodictyol,NADPH:oxygen oxidoreductase | NADPH + oxygen + eriodictyol -> H2O + NADP(+) + (2S)-dihydrotricetin | cytosol | - | - | -